Cardiolipin Biosynthesis CL(22:6(4Z,7Z,10Z,13Z,16Z,19Z)/16:1(9Z)/18:0/18:1(9Z)) (SMP0317205)

Organism: Mus musculus
Category: Metabolite Pathway / Metabolic

Description
Cardiolipin (CL) is an important component of the inner mitochondrial membrane where it constitutes about 20% of the total lipid composition. It is essential for the optimal function of numerous enzymes that are involved in mitochondrial energy metabolism (Wikipedia). Cardiolipin biosynthesis occurs mainly in the mitochondria, but there also exists an alternative synthesis route for CDP-diacylglycerol that takes place in the endoplasmic reticulum. This second route may supplement this pathway. All membrane-localized enzymes are coloured dark green in the image. First, dihydroxyacetone phosphate (or glycerone phosphate) from glycolysis is used by the cytosolic enzyme glycerol-3-phosphate dehydrogenase [NAD(+)] to synthesize sn-glycerol 3-phosphate. Second, the mitochondrial outer membrane enzyme glycerol-3-phosphate acyltransferase esterifies an acyl-group to the sn-1 position of sn-glycerol 3-phosphate to form 1-acyl-sn-glycerol 3-phosphate (lysophosphatidic acid or LPA). Third, the enzyme 1-acyl-sn-glycerol-3-phosphate acyltransferase converts LPA into phosphatidic acid (PA or 1,2-diacyl-sn-glycerol 3-phosphate) by esterifying an acyl-group to the sn-2 position of the glycerol backbone. PA is then transferred to the inner mitochondrial membrane to continue cardiolipin synthesis. Fourth, magnesium-dependent phosphatidate cytidylyltransferase catalyzes the conversion of PA into CDP-diacylglycerol. Fifth, CDP-diacylglycerol--glycerol-3-phosphate 3-phosphatidyltransferase synthesizes phosphatidylglycerophosphate (PGP). Sixth, phosphatidylglycerophosphatase and protein-tyrosine phosphatase dephosphorylates PGP to form phosphatidylglycerol (PG). Last, cardiolipin synthase catalyzes the synthesis of cardiolipin by transferring a phosphatidyl group from a second CDP-diacylglycerol to PG. It requires a divalent metal cation cofactor.

Proteins
Glycerol-3-phosphate dehydrogenase [NAD(+)], cytoplasmic (Gpd1, P13707); Glycerol-3-phosphate dehydrogenase [NAD(+)], cytoplasmic (Gpd1, Q5DTS5); 1-Acyl-sn-glycerol-3-phosphate acyltransferase epsilon (Agpat5, Q9D1E8); 1-acyl-sn-glycerol-3-phosphate acyltransferase epsilon (Agpat5, Q8CGN6); Phosphatidate cytidylyltransferase 2 (Cds2, Q99L43); Phosphatidate cytidylyltransferase 2 (Cds2, Q6NSU1); CDP-diacylglycerol--glycerol-3-phosphate 3-phosphatidyltransferase, mitochondrial (Pgs1, Q8BHF7); CDP-diacylglycerol--glycerol-3-phosphate 3-phosphatidyltransferase, mitochondrial (Pgs1, Q8R4R7); Phosphatidylglycerophosphatase and protein-tyrosine phosphatase 1 (Ptpmt1, Q66GT5); Phosphatidylglycerophosphatase and protein-tyrosine phosphatase 1 (Ptpmt1, Q9D622); Glycerol-3-phosphate acyltransferase; Cardiolipin synthase

Genes in the diagram
Gpam, Crls1

Metabolites
CDP-DG(18:0/18:1(9Z)); CDP-DG(22:6(4Z,7Z,10Z,13Z,16Z,19Z)/16:1(9Z)); Coenzyme A; Cytidine monophosphate; Cytidine triphosphate; Dihydroxyacetone phosphate; Docosahexaenoyl-CoA; Glycerol 3-phosphate; Hydrogen Ion; LysoPA(22:6(4Z,7Z,10Z,13Z,16Z,19Z)/0:0); NAD; NADH; PA(22:6(4Z,7Z,10Z,13Z,16Z,19Z)/16:1(9Z)); Palmitoleyl-CoA; PG(16:0/16:0); PGP(22:6(4Z,7Z,10Z,13Z,16Z,19Z)/16:1(9Z)); Phosphate; Pyrophosphate; Water

Reactions among these elements
1. Dihydroxyacetone phosphate + NADH => Glycerol 3-phosphate + NAD; catalysed by Glycerol-3-phosphate dehydrogenase [NAD(+)], cytoplasmic (Gpd1)
2. Docosahexaenoyl-CoA + Glycerol 3-phosphate => Coenzyme A + LysoPA(22:6(4Z,7Z,10Z,13Z,16Z,19Z)/0:0); catalysed by Glycerol-3-phosphate acyltransferase (Gpam)
3. LysoPA(22:6(4Z,7Z,10Z,13Z,16Z,19Z)/0:0) + Palmitoleyl-CoA => PA(22:6(4Z,7Z,10Z,13Z,16Z,19Z)/16:1(9Z)) + Coenzyme A; catalysed by 1-Acyl-sn-glycerol-3-phosphate acyltransferase epsilon (Agpat5)
4. Cytidine triphosphate + PA(22:6(4Z,7Z,10Z,13Z,16Z,19Z)/16:1(9Z)) => Pyrophosphate + CDP-DG(22:6(4Z,7Z,10Z,13Z,16Z,19Z)/16:1(9Z)); catalysed by Phosphatidate cytidylyltransferase 2 (Cds2)
5. CDP-DG(22:6(4Z,7Z,10Z,13Z,16Z,19Z)/16:1(9Z)) + Glycerol 3-phosphate => PGP(22:6(4Z,7Z,10Z,13Z,16Z,19Z)/16:1(9Z)) + Cytidine monophosphate; catalysed by CDP-diacylglycerol--glycerol-3-phosphate 3-phosphatidyltransferase, mitochondrial (Pgs1)

References
PMID 3027100, PMID 3755721, PMID 3015943, PMID 1721057, PMID 16682971, PMID 16141072